Cardiolipin Biosynthesis CL(20:2(11Z,14Z)/16:0/18:4(6Z,9Z,12Z,15Z)/18:2(9Z,12Z)) (SMP0220699)

Organism: Homo sapiens
Category: Metabolite Pathway / Metabolic

Summary:
Cardiolipin (CL) is an important component of the inner mitochondrial membrane where it constitutes about 20% of the total lipid composition. It is essential for the optimal function of numerous enzymes that are involved in mitochondrial energy metabolism (Wikipedia). Cardiolipin biosynthesis occurs mainly in the mitochondria, but there also exists an alternative synthesis route for CDP-diacylglycerol that takes place in the endoplasmic reticulum. This second route may supplement this pathway. All membrane-localized enzymes are coloured dark green in the image. First, dihydroxyacetone phosphate (or glycerone phosphate) from glycolysis is used by the cytosolic enzyme glycerol-3-phosphate dehydrogenase [NAD(+)] to synthesize sn-glycerol 3-phosphate. Second, the mitochondrial outer membrane enzyme glycerol-3-phosphate acyltransferase esterifies an acyl-group to the sn-1 position of sn-glycerol 3-phosphate to form 1-acyl-sn-glycerol 3-phosphate (lysophosphatidic acid or LPA). Third, the enzyme 1-acyl-sn-glycerol-3-phosphate acyltransferase converts LPA into phosphatidic acid (PA or 1,2-diacyl-sn-glycerol 3-phosphate) by esterifying an acyl-group to the sn-2 position of the glycerol backbone. PA is then transferred to the inner mitochondrial membrane to continue cardiolipin synthesis. Fourth, magnesium-dependent phosphatidate cytidylyltransferase catalyzes the conversion of PA into CDP-diacylglycerol. Fifth, CDP-diacylglycerol--glycerol-3-phosphate 3-phosphatidyltransferase synthesizes phosphatidylglycerophosphate (PGP). Sixth, phosphatidylglycerophosphatase and protein-tyrosine phosphatase dephosphorylates PGP to form phosphatidylglycerol (PG). Last, cardiolipin synthase catalyzes the synthesis of cardiolipin by transferring a phosphatidyl group from a second CDP-diacylglycerol to PG. It requires a divalent metal cation cofactor.

Proteins:
Glycerol-3-phosphate dehydrogenase [NAD(+)], cytoplasmic (GPD1, P21695); 1-Acyl-sn-glycerol-3-phosphate acyltransferase epsilon (AGPAT5, Q9NUQ2); Phosphatidate cytidylyltransferase 2 (CDS2, O95674); CDP-diacylglycerol--glycerol-3-phosphate 3-phosphatidyltransferase, mitochondrial (PGS1, Q32NB8); Phosphatidylglycerophosphatase and protein-tyrosine phosphatase 1 (PTPMT1, Q8WUK0); Cardiolipin synthase (CRLS1, Q9UJA2); Glycerol-3-phosphate acyltransferase

Genes in the diagram:
GPAM

Metabolites:
Coenzyme A; Cytidine monophosphate; Cytidine triphosphate; Dihydroxyacetone phosphate; Eicosadienoyl-CoA; Glycerol 3-phosphate; Hydrogen Ion; LysoPA(20:2(11Z,14Z)/0:0); NAD; NADH; PA(20:2(11Z,14Z)/16:0); PG(16:0/16:0); Phosphate; Pyrophosphate; Water

Reactions among these elements:
1. Dihydroxyacetone phosphate + NADH => Glycerol 3-phosphate + NAD; enzyme: Glycerol-3-phosphate dehydrogenase [NAD(+)], cytoplasmic (GPD1)
2. Eicosadienoyl-CoA + Glycerol 3-phosphate => Coenzyme A + LysoPA(20:2(11Z,14Z)/0:0); enzyme: Glycerol-3-phosphate acyltransferase (GPAM)

References:
PMID 16678169, PMID 21173190, PMID 22409430, PMID 18238778, PMID 24549054, PMID 7772607, PMID 14702039, PMID 17974005